One subsystem of Path2Models BMID000000142233, a genome-scale metabolic model of Escherichia coli O150:H5 (strain SE15): 2 reactions and 3 genes.
The model assigns no subsystems; reactions are grouped by the KEGG pathway of their KEGG reaction, so a group may be only a fragment of its pathway. Arrows are two-way because the pipeline did not curate directions.

- 2-oxoglutarate + L-tyrosine zwitterion ⇌ 3-(4-hydroxyphenyl)pyruvate + L-glutamate in the intracellular. L-tyrosine:2-oxoglutarate aminotransferase (EC 2.6.1.1, 2.6.1.5, 2.6.1.57, 2.6.1.9), encoded by ECSF_1911 or ECSF_3915 or MetaCyc_GIA0_4013_MONOMER.
- H(+) + H2O + dioxygen + L-tyrosine zwitterion ⇌ H(+) + NH4(+) + 3-(4-hydroxyphenyl)pyruvate + hydrogen peroxide in the intracellular. L-Tyrosine:oxygen oxidoreductase (deaminating) (EC 1.4.3.2), encoded by ECSF_1911 or ECSF_3915.

Subsystem: Isoquinoline alkaloid biosynthesis